One subsystem of AGORA2 Clostridium botulinum B1 str Okra, a genome-scale metabolic model of Clostridium botulinum B1 str Okra, version 2.01: 28 reactions and 30 genes.

1. 5-Formyltetrahydrofolate:L-glutamate N-formiminotransferase
   5-formyltetrahydrofolate(2-) + L-glutamate <=> proton + N-Formyl-L-glutamate + 5,6,7,8-Tetrahydrofolate  (cytosol)
   Genes: WP_003399235.1 or WP_050560325.1 or CLD_RS12345

2. Dihydrofolate Reductase, EC 1.5.1.3
   7,8-Dihydrofolate + proton + Nicotinamide adenine dinucleotide phosphate - reduced <=> Nicotinamide adenine dinucleotide phosphate + 5,6,7,8-Tetrahydrofolate  (cytosol)
   Genes: 498213.7.3479_12.peg or 498213.7.426_12.peg or 498213.7.981_13.peg
   Rhea 15012; KEGG R00939; MetaNetX MNXR97401

3. TetrahydrofolateL-glutamate gamma-ligase (ADP-forming), EC 6.3.2.17
   ATP + L-glutamate + 5,6,7,8-Tetrahydrofolate => ADP + proton + hydrogenphosphate + Tetrahydrofolyl-[Glu](2)  (cytosol)
   Genes: 498213.7.3280_11_19.peg
   MetaNetX MNXR82872

4. Formate-Tetrahydrofolate Ligase, EC 6.3.2.17
   ATP + Formate + 5,6,7,8-Tetrahydrofolate => 10-Formyltetrahydrofolate + ADP + hydrogenphosphate  (cytosol)
   Genes: CLD_RS18075 or WP_003399652.1
   MetaNetX MNXR2319

5. Folylpolyglutamate Synthetase (10Fthf), EC 6.3.2.17
   10-Formyltetrahydrofolate + ATP + 4 L-glutamate => 10-formyltetrahydrofolate-[Glu](5) + ADP + 3 Water + proton + hydrogenphosphate  (cytosol)
   Genes: CLD_RS16065 and CLD_RS16065
   MetaNetX MNXR81305

6. Methenyltetrahydrofolate Cyclohydrolase, EC 3.5.4.9
   Water + 5,10-Methenyltetrahydrofolate <=> 10-Formyltetrahydrofolate + proton  (cytosol)
   Genes: (WP_003399652.1 or CLD_RS18075) or (CLD_RS06125 and CLD_RS06125)
   Rhea 23703; KEGG R01655; MetaNetX MNXR101748

7. Glutamate formiminotransferase (EC 2.1.2.5) @ Glutamate formyltransferase
   5-Formiminotetrahydrofolate + L-glutamate <=> N-Formimidoyl-L-glutamate + proton + 5,6,7,8-Tetrahydrofolate  (cytosol)
   Genes: CLD_RS12345 or WP_003399235.1 or WP_050560325.1
   MetaNetX MNXR32839

8. Glycine Cleavage System, EC 2.1.2.10
   Glycine + Nicotinamide adenine dinucleotide + 5,6,7,8-Tetrahydrofolate => Carbon dioxide + 5,10-Methylenetetrahydrofolate + Nicotinamide adenine dinucleotide - reduced + Ammonium  (cytosol)
   Genes: WP_015958132.1 or CLD_RS14605
   MetaNetX MNXR83036

9. methylenetetrahydrofolate reductase NADPH2, EC 1.5.1.20
   5-Methyltetrahydrofolate + Nicotinamide adenine dinucleotide phosphate <=> 2 proton + 5,10-Methylenetetrahydrofolate + Nicotinamide adenine dinucleotide phosphate - reduced  (cytosol)
   Genes: CLD_RS08415
   MetaNetX MNXR3645

10. Methylenetetrahydrofolate Dehydrogenase (NADP), EC 1.5.1.5
   5,10-Methylenetetrahydrofolate + Nicotinamide adenine dinucleotide phosphate <=> 5,10-Methenyltetrahydrofolate + Nicotinamide adenine dinucleotide phosphate - reduced  (cytosol)
   Genes: CLD_RS06125 and CLD_RS06125
   Rhea 22815; KEGG R01220; MetaNetX MNXR101749

11. aminomethyltransferase
   5-formyltetrahydrofolate(2-) + proton <=> Water + 5,10-Methenyltetrahydrofolate  (cytosol)
   Genes: WP_015958132.1 or CLD_RS14605
   MetaNetX MNXR2272

12. Formiminotetrahydrofolate Cyclodeaminase (Ec 4.3.1.4), EC 3.2.1.18
   5-Formiminotetrahydrofolate + 2 proton <=> 5,10-Methenyltetrahydrofolate + Ammonium  (cytosol)
   Genes: CLD_RS06120
   MetaNetX MNXR82885

13. rxn03005
   N2-Formyl-N1-(5-phospho-D-ribosyl)glycinamide + 2 proton + 5,6,7,8-Tetrahydrofolate <=> N1-(5-Phospho-D-ribosyl)glycinamide + Water + 5,10-Methenyltetrahydrofolate  (cytosol)
   Genes: CLD_RS14605 or WP_015958132.1

14. alkaline phosphatase (Dihydroneopterin), EC 3.1.3.1
   7,8-dihydroneopterin 3-triphosphate(4-) + 3 Water => Dihydroneopterin + 2 proton + 3 hydrogenphosphate  (cytosol)
   Genes: WP_015957552.1 or WP_033052234.1
   MetaNetX MNXR603

15. dihydroneopterin aldolase, EC 4.1.2.25
   Dihydroneopterin => 2-Amino-4-hydroxy-6-hydroxymethyl-7,8-dihydropteridine + glycolaldehyde  (cytosol)
   Genes: 498213.7.980_8.peg
   MetaNetX MNXR1567

16. dihydropteroate synthase, EC 2.5.1.15
   2-Amino-4-hydroxy-6-hydroxymethyl-7,8-dihydropteridine + 4-Aminobenzoate => Dihydropteroate + Water  (cytosol)
   Genes: (CLD_RS04375 or WP_050560340.1) or WP_003405834.1
   MetaNetX MNXR1587

17. dihydrofolate synthase, EC 6.3.2.12
   ATP + Dihydropteroate + L-glutamate => ADP + 7,8-Dihydrofolate + proton + hydrogenphosphate  (cytosol)
   Genes: 498213.7.3280_11_19.peg
   MetaNetX MNXR32670

18. dihydrofolate reductase, EC 1.5.1.3
   7,8-Dihydrofolate + Nicotinamide adenine dinucleotide phosphate <=> Folate + Nicotinamide adenine dinucleotide phosphate - reduced  (cytosol)
   Genes: (CLD_RS01550 or WP_003401020.1) or CLD_RS04375
   MetaNetX MNXR2269

19. 2-amino-4-hydroxy-6-hydroxymethyldihydropteridine diphosphokinase, EC 2.7.6.3
   2-Amino-4-hydroxy-6-hydroxymethyl-7,8-dihydropteridine + ATP => 2-Amino-4-hydroxy-6-hydroxymethyl-7,8-dihydropteridine diphosphate + AMP + proton  (cytosol)
   Genes: 498213.7.983.peg
   MetaNetX MNXR55638

20. dihydropteroate synthase, EC 2.5.1.15
   2-Amino-4-hydroxy-6-hydroxymethyl-7,8-dihydropteridine diphosphate + 4-Aminobenzoate => Dihydropteroate + Diphosphate  (cytosol)
   Genes: 498213.7.981_13.peg
   MetaNetX MNXR69004

21. Meso-diaminopimelate D-dehydrogenase, EC 1.4.1.16
   meso-2,6-Diaminoheptanedioate + Water + Nicotinamide adenine dinucleotide phosphate <=> proton + L-2-Amino-6-oxopimelate + Nicotinamide adenine dinucleotide phosphate - reduced + Ammonium  (cytosol)
   Genes: 498213.7.3440.peg
   MetaNetX MNXR93769

22. Dihydroneopterin triphosphate pyrophosphatase, EC 3.6.1.-
   7,8-dihydroneopterin 3-triphosphate(4-) + Water => Dihydroneopterin monophosphate + proton + Diphosphate  (cytosol)
   MetaNetX MNXR1717

23. Dihydroneopterin monophosphate dephosphorylase, EC 3.6.1.-
   Dihydroneopterin monophosphate + Water => Dihydroneopterin + hydrogenphosphate  (cytosol)
   MetaNetX MNXR1716

24. 5-Formethyltetrahydrofolate Cyclo-Ligase, EC 6.3.3.2
   5-formyltetrahydrofolate(2-) + ATP => ADP + 5,10-Methenyltetrahydrofolate + hydrogenphosphate  (cytosol)
   Genes: WP_003405084.1 or CLD_RS13185
   Rhea 10491; KEGG R02301; MetaNetX MNXR99668

25. GTP 7, 8-8, 9-Dihydrolase, EC 3.5.4.16
   GTP + Water => Formamidopyrimidine nucleoside triphosphate  (cytosol)
   Genes: CLD_RS08095 or (CLD_RS01800 or WP_003399148.1)
   MetaNetX MNXR2834

26. Formamidopyrimidine Nucleoside Triphosphate 7, 8-8, 9-Dihydrolase, EC 3.5.4.16
   Formamidopyrimidine nucleoside triphosphate + Water => 2,5-Diaminopyrimidine nucleoside triphosphate + Formate + proton  (cytosol)
   Genes: CLD_RS08095 or (CLD_RS01800 or WP_003399148.1)
   MetaNetX MNXR85297

27. GTP 7, 8-8, 9-Dihydrolase, EC 3.5.4.16
   2,5-Diaminopyrimidine nucleoside triphosphate => 2,5-Diamino-6-(5-triphosphoryl-3,4-trihydroxy-2-oxopentyl)- amino-4-oxopyrimidine  (cytosol)
   Genes: CLD_RS08095 or (WP_003399148.1 or CLD_RS01800)
   MetaNetX MNXR74388

28. 2-Amino-4-Hydroxy-6- (Erythro-1, 2, 3-Trihydroxypropyl) Dihydropteridine Triphosphate 7, 8-8, 9-Dihydrolase, EC 3.5.4.16
   7,8-dihydroneopterin 3-triphosphate(4-) + Water => 2,5-Diamino-6-(5-triphosphoryl-3,4-trihydroxy-2-oxopentyl)- amino-4-oxopyrimidine  (cytosol)
   Genes: CLD_RS08095 or (WP_003399148.1 or CLD_RS01800)
   MetaNetX MNXR74304

Genes: WP_003399235.1, WP_050560325.1, CLD_RS12345, WP_015957552.1, WP_033052234.1, 498213.7.3440.peg, CLD_RS01550, WP_003401020.1, CLD_RS04375, 498213.7.3479_12.peg, 498213.7.426_12.peg, 498213.7.981_13.peg, 498213.7.3280_11_19.peg, 498213.7.980_8.peg, WP_050560340.1, WP_003405834.1, WP_015958132.1, CLD_RS14605, CLD_RS06120, CLD_RS16065, WP_003405084.1, CLD_RS13185, CLD_RS18075, WP_003399652.1, 498213.7.983.peg, CLD_RS08415, CLD_RS06125, CLD_RS08095, CLD_RS01800, WP_003399148.1

Subsystem: Folate metabolism